One subsystem of EMBL GEMs Cupriavidus metallidurans CH34, a genome-scale metabolic model of Cupriavidus metallidurans CH34: 10 reactions and 10 genes.
The model file names no subsystems; reactions are grouped by the subsystem or pathway that their identifiers have in BiGG, VMH, KEGG or MetaCyc, so a group may be only a fragment of its pathway.

1. Allantoinase, EC 3.5.2.5
   Allantoin + H2O → Allantoate + H+  (cytosol)
   Genes: puuE [WP_008649761_1] or WP_029310102.1

2. Cyanate aminohydrolase, EC 4.2.1.104
   Cyanate + 3 H+ + Bicarbonate → 2 CO2 + Ammonium  (cytosol)
   Genes: WP_029308686.1

3. GLYCL 2, EC 2.1.2.10
   CO2 + 5,10-Methylenetetrahydrofolate + NADH + Ammonium → Glycine + NAD+ + 5,6,7,8-Tetrahydrofolate  (cytosol)
   Genes: WP_011517910.1

4. Carboxylic acid dissociation
   CO2 + H2O ⇌ Carbonic acid  (cytosol)
   Genes: WP_011519591.1

5. Nitrate reductase (Ubiquinol-8)
   Ubiquinol-8 [cytosol] + Nitrate [periplasm] → Ubiquinone-8 [cytosol] + H2O [periplasm] + Nitrite [periplasm]
   Genes: WP_008644358.1 and WP_011518558.1 and WP_085960510.1

6. Nitrate reductase (Menaquinol-8) (periplasm), EC 1.7.99.4
   Menaquinol 8 [cytosol] + Nitrate [periplasm] → Menaquinone 8 [cytosol] + H2O [periplasm] + Nitrite [periplasm]
   Genes: WP_008644358.1 and WP_011518558.1 and WP_085960510.1

7. Nitric oxide dioxygenase, EC 1.14.12.17
   NADH + 2 Nitric oxide + 2 O2 → H+ + NAD+ + 2 Nitrate  (cytosol)
   Genes: WP_029306887.1

8. Ferredoxin-nitrate reductase, EC 1.7.7.2
   2 H+ + Nitrate + 2 Reduced ferredoxin → H2O + Nitrite + 2 Oxidized ferredoxin  (cytosol)
   Genes: WP_011519246.1

9. Nitric oxide dioxygenase, EC 1.14.12.17
   NADPH + 2 Nitric oxide + 2 O2 → H+ + NADP+ + 2 Nitrate  (cytosol)
   Genes: WP_029306887.1

10. Ureidoglycolate hydrolase, EC 3.5.3.19
   2 H+ + H2O + (-)-Ureidoglycolate → CO2 + Glyoxylate + 2 Ammonium  (cytosol)

Genes: puuE, WP_029310102.1, WP_029308686.1, WP_011517910.1, WP_011519591.1, WP_011519246.1, WP_008644358.1, WP_011518558.1, WP_085960510.1, WP_029306887.1

Subsystem: Nitrogen metabolism